Exchange and demand reactions in an organism or community that the file does not name
Subsystem of Rhizobium_SEED_model (davidarturolr/BCOM4102), a genome-scale metabolic model of an organism or community that the file does not name. It holds 100 reactions.

Boundary reactions, extracellular_0, both ways: Ornithine; Urea; Pb; L-alanylglycine; ala-L-Thr-L; ala-L-glu-L; Cd2+; Glycerol-3-phosphate; H2O; Cu2+; L-Leucine; Cys-Gly; (R)-3-Hydroxybutanoate; hexanesulfonate; Gly-Met; H+; ala-L-asp-L; ethanesulfonate; Taurine; Gly-Phe; Spermidine; Ferrichrome; Gly-Cys; L-Lysine; Putrescine; Gly-Gln; Amylotriose; Mg; Maltose; Isethionate; butanesulfonate; Gly-Tyr; L-Proline; fe3; Cl-; Hg2+; Ala-Leu; L-Cysteate; gly-asp-L; MOPS; HYXN; Sulfoacetate; gly-pro-L; Maltohexaose; Gly-Leu; L-Isoleucine; O2; gly-glu-L; methanesulfonate; Ala-Gln; L-Glutamine; met-L-ala-L; L-Valine; gly-asn-L; Ala-His; CO2; L-Tryptophan; Folate; PPi; Co2+; Ca2+; L-Arginine; TTP; Nicotinamide; D-Arabinose; NADP; ddca; meso-2,6-Diaminopimelate; NH3; K+; Dextrin; UMP; Lanosterol; dGTP; Sulfate; N2; Zn2+; S-Adenosyl-L-methionine; Riboflavin; Thiamin; CMP; Niacin; CoA; Dephospho-CoA; Deoxyguanosine; dTMP; L-Serine; ocdca; Heme; Aminoethanol; Myristic acid; N-Acetyl-D-glucosamine; GTP; Menaquinone 7; Pyridoxol; Cobinamide; Mn2+; Sucrose; dATP.

Boundary reactions, cytosol_0, both ways: Biomass.